bin45.mdl (vicru93/Community-scale-metabolic-modelling-in-AD): Transport, Outer Membrane Porin
Organism: an organism or community that the file does not name
6 reactions and 6 genes.
The model file names no subsystems; reactions are grouped by the subsystem or pathway that their identifiers have in BiGG, VMH, KEGG or MetaCyc, so a group may be only a fragment of its pathway.

1. magnesium transport in/out via permease (no H+) (rxn05616_c0), EC 1.A.35.-.-
   Mg [cytosol] <-> Mg [extracellular space]
   Genes: bin45_IDBA_re-assembly_contigs.fa_assembly.RAST.CDS.285 and bin45_IDBA_re-assembly_contigs.fa_assembly.RAST.CDS.285_mRNA

2. iron (II) transport via diffusion (extracellular to periplasm) (rxn08475_c0)
   Fe2+ [cytosol] <-> Fe2+ [extracellular space]
   Genes: bin45_IDBA_re-assembly_contigs.fa_assembly.RAST.CDS.1282 and bin45_IDBA_re-assembly_contigs.fa_assembly.RAST.CDS.227 and bin45_IDBA_re-assembly_contigs.fa_assembly.RAST.CDS.1282_mRNA and bin45_IDBA_re-assembly_contigs.fa_assembly.RAST.CDS.227_mRNA

3. cobalt (Co+2) transport via diffusion (extracellular to periplasm) (rxn08241_c0)
   Co2+ [cytosol] <-> Co2+ [extracellular space]
   Genes: bin45_IDBA_re-assembly_contigs.fa_assembly.RAST.CDS.285 and bin45_IDBA_re-assembly_contigs.fa_assembly.RAST.CDS.285_mRNA

4. nitrious oxide transport via diffusion (extracellular to periplasm) (rxn08966_c0)
   Nitrous oxide [cytosol] <-> Nitrous oxide [extracellular space]

5. sulfite transport via diffusion (extracellular to periplasm) (rxn09260_c0)
   Sulfite [cytosol] <-> Sulfite [extracellular space]

6. thiosulfate transport via diffusion (extracellular to periplasm) (rxn09330_c0)
   H2S2O3 [cytosol] <-> H2S2O3 [extracellular space]

Genes: bin45_IDBA_re-assembly_contigs.fa_assembly.RAST.CDS.285, bin45_IDBA_re-assembly_contigs.fa_assembly.RAST.CDS.285_mRNA, bin45_IDBA_re-assembly_contigs.fa_assembly.RAST.CDS.1282, bin45_IDBA_re-assembly_contigs.fa_assembly.RAST.CDS.227, bin45_IDBA_re-assembly_contigs.fa_assembly.RAST.CDS.1282_mRNA, bin45_IDBA_re-assembly_contigs.fa_assembly.RAST.CDS.227_mRNA